A KEGG organism pathway
Organism: Aquimarina sp. AD10 (Prokaryotes > Bacteria > Bacteroidota > Aquimarina)
Projected from a reference pathway through KEGG orthologs, so not all of it need apply to this organism.
Only part of this genome's gene assignments is listed here.

## Reaction sequence 1 (genes listed for only part of it)
(1) Chorismate <=> Isochorismate. Reaction R01717.
(2) Isochorismate => 2-Succinyl-5-enolpyruvyl-6-hydroxy-3-cyclohexene-1-carboxylate. Isochorismate + 2-Oxoglutarate <=> 2-Succinyl-5-enolpyruvyl-6-hydroxy-3-cyclohexene-1-carboxylate + CO2 (R08165, EC 2.2.1.9). Catalysed by 2-succinyl-5-enolpyruvyl-6-hydroxy-3-cyclohexene-1-carboxylate synthase: D1816_05605.
(3) 2-Succinyl-5-enolpyruvyl-6-hydroxy-3-cyclohexene-1-carboxylate => (1R,6R)-6-Hydroxy-2-succinylcyclohexa-2,4-diene-1-carboxylate. Reaction R08166.
(4) (1R,6R)-6-Hydroxy-2-succinylcyclohexa-2,4-diene-1-carboxylate => 2-Succinylbenzoate. Reaction R04031.
(5) 2-Succinylbenzoate => 2-Succinylbenzoyl-CoA. Reaction R04030.
(6) 2-Succinylbenzoyl-CoA <=> 1,4-Dihydroxy-2-naphthoyl-CoA. 2-Succinylbenzoyl-CoA <=> 1,4-Dihydroxy-2-naphthoyl-CoA + H2O (R07263, EC 4.1.3.36). Catalysed by naphthoate synthase: D1816_05580.
(7) 1,4-Dihydroxy-2-naphthoyl-CoA => 1,4-Dihydroxy-2-naphthoate. 1,4-Dihydroxy-2-naphthoyl-CoA + H2O <=> 1,4-Dihydroxy-2-naphthoate + CoA (R07262, EC 3.1.2.28). Catalysed by 1,4-dihydroxy-2-naphthoyl-CoA hydrolase: D1816_05615.
(8) 1,4-Dihydroxy-2-naphthoate + all-trans-Polyprenyl diphosphate => Demethylmenaquinol. all-trans-Polyprenyl diphosphate + 1,4-Dihydroxy-2-naphthoate <=> Demethylmenaquinol + Diphosphate + CO2 (R10757, EC 2.5.1.74). Catalysed by 1,4-dihydroxy-2-naphthoate polyprenyltransferase: menA (D1816_03360).
(9) Demethylmenaquinol => Menaquinol. Demethylmenaquinol + S-Adenosyl-L-methionine <=> Menaquinol + S-Adenosyl-L-homocysteine (R09736, EC 2.1.1.163). Catalysed by demethylmenaquinone methyltransferase / 2-methoxy-6-polyprenyl-1,4-benzoquinol methylase: ubiE (D1816_10970).

## Further reactions
  2-Methoxy-6-all-trans-polyprenyl-1,4-benzoquinol => 5-Methoxy-2-methyl-3-(all-trans-polyprenyl)benzene-1,4-diol. S-Adenosyl-L-methionine + 2-Methoxy-6-all-trans-polyprenyl-1,4-benzoquinol <=> S-Adenosyl-L-homocysteine + 5-Methoxy-2-methyl-3-(all-trans-polyprenyl)benzene-1,4-diol (R09737, EC 2.1.1.201). Catalysed by demethylmenaquinone methyltransferase / 2-methoxy-6-polyprenyl-1,4-benzoquinol methylase: ubiE.
  3-(4-Hydroxyphenyl)pyruvate => Homogentisate. 3-(4-Hydroxyphenyl)pyruvate + Oxygen <=> Homogentisate + CO2 (R02521, EC 1.13.11.27). Catalysed by 4-hydroxyphenylpyruvate dioxygenase: hppD (D1816_17500).
  2-Polyprenyl-6-methoxy-1,4-benzoquinone + S-Adenosyl-L-methionine <=> 2-Polyprenyl-3-methyl-6-methoxy-1,4-benzoquinone + S-Adenosyl-L-homocysteine (R08774). Catalysed by demethylmenaquinone methyltransferase / 2-methoxy-6-polyprenyl-1,4-benzoquinol methylase: ubiE.

Name of this pathway: Ubiquinone and other terpenoid-quinone biosynthesis - Aquimarina sp. AD10
KEGG pathway aqd00130
Class: Metabolism > Metabolism of cofactors and vitamins

Ubiquinone (UQ), also called coenzyme Q, and plastoquinone (PQ) are electron carriers in oxidative phosphorylation and photosynthesis, respectively. The quinoid nucleus of ubiquinone is derived from the shikimate pathway; 4-hydroxybenzoate is directly formed from chorismate in bacteria, while it can be formed from either chorismate or tyrosine in yeast. The following biosynthesis of terpenoid moiety involves reactions of prenylation, decarboxylation, and three hydroxylations alternating with three methylations. The order of these reactions are somewhat different between bacteria and yeast. Phylloquinone (vitamin K1), menaquinone (vitamin K2), and tocopherol (vitamin E) are fat-soluble vitamins. Phylloquinone is a compound present in all photosynthetic plants serving as a cofactor for photosystem I-mediated electron transport. Menaquinone is an obligatory component of the electron-transfer pathway in bacteria.
